Lipopolysaccharide biosynthesis in Cutibacterium acnes HL045PA1
Subsystem of AGORA2 Cutibacterium acnes HL045PA1, a genome-scale metabolic model of Cutibacterium acnes HL045PA1, version 2.01. It holds 3 reactions and 4 genes.

- phosphate + Sucrose <-> D-Fructose + D-Glucose 1-phosphate in the cytosol. Glucosyltransferase IV, reversible (EC 2.4.1.-), encoded by HMPREF9566_RS03350. MetaNetX MNXR79288.
- D-Glycero-D-manno-heptose 1,7-bisphosphate + H2O -> D-Glycero-D-manno-heptose 1-phosphate + phosphate in the cytosol. D-glycero-D-manno-heptose 1,7-bisphosphate phosphatase (EC 3.1.3.82, 3.1.3.83), encoded by WP_032496928.1. MetaNetX MNXR2786.
- CTP + 3-Deoxy-D-manno-2-octulosonate -> CMP-3-deoxy-D-manno-octulosonate + Diphosphate in the cytosol. 3-deoxy-manno-octulosonate cytidylyltransferase (EC 2.7.7.38), encoded by WP_002516978.1 or HMPREF9566_RS05460. MetaNetX MNXR69298.

Genes: HMPREF9566_RS03350, WP_032496928.1, WP_002516978.1, HMPREF9566_RS05460